Lipoic acid metabolism in Acidovorax avenae (strain ATCC 19860 / DSM 7227 / JCM 20985 / NCPPB 1011)
Subsystem of Path2Models BMID000000141860, a genome-scale metabolic model of Acidovorax avenae (strain ATCC 19860 / DSM 7227 / JCM 20985 / NCPPB 1011). It holds 4 reactions and 2 genes.
The model assigns no subsystems; reactions are grouped by the KEGG pathway of their KEGG reaction, so a group may be only a fragment of its pathway. Arrows are two-way because the pipeline did not curate directions.

1. protein N6-(octanoyl)lysine:sulfur sulfurtransferase (MNXR60506_i), EC 2.8.1.8
   2 5'-deoxyadenosine + 2 L-methionine zwitterion + a [lipoyl-carrier protein] N6-lipoyl-L-lysine <=> 2 S-adenosyl-L-methionine + Protein N6-(octanoyl)lysine + 2 a sulfur acceptor  (intracellular)
   Genes: lipA [Acav_0432]

2. octanoyl-[acp]:protein N6-octanoyltransferase (MNXR48828_i), EC 2.3.1.181
   apoprotein + octanoyl-[acyl-carrier protein] <=> Protein N6-(octanoyl)lysine + holo-[acyl-carrier protein]  (intracellular)
   Genes: lipB [Acav_0433]

3. lipoyl-[acp]:protein N6-lipoyltransferase (MNXR60508_i), EC 2.3.1.181
   holo-[acyl-carrier protein] + a [lipoyl-carrier protein] N6-lipoyl-L-lysine <=> Lipoyl-[acp] + apoprotein  (intracellular)
   Genes: lipB [Acav_0433]

4. octanoyl-[acp]:sulfur sulfurtransferase (MNXR60507_i), EC 2.8.1.8
   2 5'-deoxyadenosine + 2 L-methionine zwitterion + Lipoyl-[acp] <=> 2 S-adenosyl-L-methionine + 2 a sulfur acceptor + octanoyl-[acyl-carrier protein]  (intracellular)
   Genes: lipA [Acav_0432]